Inositol phosphate metabolism in Pseudonocardia benzenivorans CB1190
Subsystem of KBase model GCF_000196675.1, a genome-scale metabolic model of Pseudonocardia benzenivorans CB1190. It holds 3 reactions and 4 genes.
The model file names no subsystems; reactions are grouped by the subsystem or pathway that their identifiers have in BiGG, VMH, KEGG or MetaCyc, so a group may be only a fragment of its pathway.

1. 1D-myo-Inositol 1-phosphate phosphohydrolase, EC 3.1.3.25
   H2O + Inositol 1-phosphate → Phosphate + L-Inositol  (cytosol)
   Genes: PSED_RS06275 and PSED_RS27795 and PSED_RS15260

2. myo-Inositol-1-phosphate synthase
   Inositol 1-phosphate ⇌ D-glucose-6-phosphate  (cytosol)
   Genes: PSED_RS33170

3. 1D-myo-Inositol 4-phosphate phosphohydrolase, EC 3.1.3.25
   H2O + Inositol 4-phosphate → Phosphate + L-Inositol  (cytosol)
   Genes: PSED_RS06275 and PSED_RS27795 and PSED_RS15260